yeast_7_00_cobra_with_groups (cnapy-org/metabolic-pathway-maps): Transport (part 6 of 6)
Organism: Saccharomyces cerevisiae S288C
1067 reactions and 158 genes.
The model file names no subsystems; reactions are grouped by the subsystem or pathway that their identifiers have in BiGG, VMH, KEGG or MetaCyc, so a group may be only a fragment of its pathway.

reaction | equation | compartment | EC | gene rule | PMID
inositolphosphotransferase (PI (1-18:1, 2-18:1) MIPC-D (C26)) | mannosylinositol phosphorylceramide D (C26) [Golgi] + 1-phosphatidyl-1D-myo-inositol (1-18:1, 2-18:1) [Golgi membrane] -> inositol phosphomannosylinositol phosphoceramide D (C26) [Golgi] + diglyceride (1-18:1, 2-18:1) [Golgi membrane] | several | - | IPT1 | -
IPC synthase (PI (1-18:1, 2-18:1) ceramide-1 (C24)) | ceramide-1 (C24) [Golgi] + 1-phosphatidyl-1D-myo-inositol (1-18:1, 2-18:1) [Golgi membrane] -> inositol-P-ceramide A (C24) [Golgi] + diglyceride (1-18:1, 2-18:1) [Golgi membrane] | several | - | KEI1 and AUR1 | -
inositolphosphotransferase (PI (1-18:1, 2-18:1) MIPC-A (C24)) | mannosylinositol phosphorylceramide A (C24) [Golgi] + 1-phosphatidyl-1D-myo-inositol (1-18:1, 2-18:1) [Golgi membrane] -> inositol phosphomannosylinositol phosphoceramide A (C24) [Golgi] + diglyceride (1-18:1, 2-18:1) [Golgi membrane] | several | - | IPT1 | -
inositolphosphotransferase (PI (1-18:1, 2-18:1) MIPC-B' (C24)) | mannosylinositol phosphorylceramide B' (C24) [Golgi] + 1-phosphatidyl-1D-myo-inositol (1-18:1, 2-18:1) [Golgi membrane] -> inositol phosphomannosylinositol phosphoceramide B' (C24) [Golgi] + diglyceride (1-18:1, 2-18:1) [Golgi membrane] | several | - | IPT1 | -
inositolphosphotransferase (PI (1-18:1, 2-18:1) MIPC-A (C26)) | mannosylinositol phosphorylceramide A (C26) [Golgi] + 1-phosphatidyl-1D-myo-inositol (1-18:1, 2-18:1) [Golgi membrane] -> inositol phosphomannosylinositol phosphoceramide A (C26) [Golgi] + diglyceride (1-18:1, 2-18:1) [Golgi membrane] | several | - | IPT1 | -
inositolphosphotransferase (PI (1-18:1, 2-18:1) MIPC-B (C26)) | mannosylinositol phosphorylceramide B (C26) [Golgi] + 1-phosphatidyl-1D-myo-inositol (1-18:1, 2-18:1) [Golgi membrane] -> inositol phosphomannosylinositol phosphoceramide B (C26) [Golgi] + diglyceride (1-18:1, 2-18:1) [Golgi membrane] | several | - | IPT1 | -
IPC synthase (PI (1-18:1, 2-18:1) ceramide-4 (C24)) | ceramide-4 (C24) [Golgi] + 1-phosphatidyl-1D-myo-inositol (1-18:1, 2-18:1) [Golgi membrane] -> inositol-P-ceramide D (C24) [Golgi] + diglyceride (1-18:1, 2-18:1) [Golgi membrane] | several | - | KEI1 and AUR1 | -
inositolphosphotransferase (PI (1-18:1, 2-18:1) MIPC-B (C24)) | mannosylinositol phosphorylceramide B (C24) [Golgi] + 1-phosphatidyl-1D-myo-inositol (1-18:1, 2-18:1) [Golgi membrane] -> inositol phosphomannosylinositol phosphoceramide B (C24) [Golgi] + diglyceride (1-18:1, 2-18:1) [Golgi membrane] | several | - | IPT1 | -
IPC synthase (PI (1-18:1, 2-18:1) ceramide-1 (C26)) | ceramide-1 (C26) [Golgi] + 1-phosphatidyl-1D-myo-inositol (1-18:1, 2-18:1) [Golgi membrane] -> inositol-P-ceramide A (C26) [Golgi] + diglyceride (1-18:1, 2-18:1) [Golgi membrane] | several | - | KEI1 and AUR1 | -
1-phosphatidyl-1D-myo-inositol (1-18:1, 2-18:1) transport, ER membrane-vacuolar membrane | 1-phosphatidyl-1D-myo-inositol (1-18:1, 2-18:1) [endoplasmic reticulum membrane] <-> 1-phosphatidyl-1D-myo-inositol (1-18:1, 2-18:1) [vacuolar membrane] | several | - | - | -
1-phosphatidyl-1D-myo-inositol (1-18:0, 2-18:1) transport, cytoplasm-ER membrane | 1-phosphatidyl-1D-myo-inositol (1-18:0, 2-18:1) [cytoplasm] <-> 1-phosphatidyl-1D-myo-inositol (1-18:0, 2-18:1) [endoplasmic reticulum membrane] | several | - | - | -
1-phosphatidyl-1D-myo-inositol (1-18:0, 2-18:1) transport, ER membrane-cell envelope | 1-phosphatidyl-1D-myo-inositol (1-18:0, 2-18:1) [endoplasmic reticulum membrane] <-> 1-phosphatidyl-1D-myo-inositol (1-18:0, 2-18:1) [cell envelope] | several | - | - | -
1-phosphatidyl-1D-myo-inositol (1-18:0, 2-18:1) transport, ER membrane-nucleus | 1-phosphatidyl-1D-myo-inositol (1-18:0, 2-18:1) [endoplasmic reticulum membrane] <-> 1-phosphatidyl-1D-myo-inositol (1-18:0, 2-18:1) [nucleus] | several | - | - | -
1-phosphatidyl-1D-myo-inositol (1-18:0, 2-18:1) transport, ER membrane-Golgi membrane | 1-phosphatidyl-1D-myo-inositol (1-18:0, 2-18:1) [endoplasmic reticulum membrane] <-> 1-phosphatidyl-1D-myo-inositol (1-18:0, 2-18:1) [Golgi membrane] | several | - | - | -
IPC synthase (PI (1-18:0, 2-18:1) ceramide-2 (C24)) | 1-phosphatidyl-1D-myo-inositol (1-18:0, 2-18:1) [Golgi membrane] + ceramide-2 (C24) [Golgi] -> inositol-P-ceramide B (C24) [Golgi] + diglyceride (1-18:0, 2-18:1) [Golgi membrane] | several | - | KEI1 and AUR1 | -
IPC synthase (PI (1-18:0, 2-18:1) ceramide-2 (C26)) | ceramide-2 (C26) [Golgi] + 1-phosphatidyl-1D-myo-inositol (1-18:0, 2-18:1) [Golgi membrane] -> diglyceride (1-18:0, 2-18:1) [Golgi membrane] + inositol-P-ceramide B (C26) [Golgi] | several | - | KEI1 and AUR1 | -
IPC synthase (PI (1-18:0, 2-18:1) ceramide-4 (C26)) | 1-phosphatidyl-1D-myo-inositol (1-18:0, 2-18:1) [Golgi membrane] + ceramide-4 (C26) [Golgi] -> diglyceride (1-18:0, 2-18:1) [Golgi membrane] + inositol-P-ceramide D (C26) [Golgi] | several | - | KEI1 and AUR1 | -
inositolphosphotransferase (PI (1-18:0, 2-18:1) MIPC-C (C24)) | 1-phosphatidyl-1D-myo-inositol (1-18:0, 2-18:1) [Golgi membrane] + mannosylinositol phosphorylceramide C (C24) [Golgi] -> inositol phosphomannosylinositol phosphoceramide C (C24) [Golgi] + diglyceride (1-18:0, 2-18:1) [Golgi membrane] | several | - | IPT1 | -
inositolphosphotransferase (PI (1-18:0, 2-18:1) MIPC-D (C24)) | 1-phosphatidyl-1D-myo-inositol (1-18:0, 2-18:1) [Golgi membrane] + mannosylinositol phosphorylceramide D (C24) [Golgi] -> diglyceride (1-18:0, 2-18:1) [Golgi membrane] + inositol phosphomannosylinositol phosphoceramide D (C24) [Golgi] | several | - | IPT1 | -
inositolphosphotransferase (PI (1-18:0, 2-18:1) MIPC-C (C26)) | 1-phosphatidyl-1D-myo-inositol (1-18:0, 2-18:1) [Golgi membrane] + mannosylinositol phosphorylceramide C (C26) [Golgi] -> inositol phosphomannosylinositol phosphoceramide C (C26) [Golgi] + diglyceride (1-18:0, 2-18:1) [Golgi membrane] | several | - | IPT1 | -
inositolphosphotransferase (PI (1-18:0, 2-18:1) MIPC-D (C26)) | 1-phosphatidyl-1D-myo-inositol (1-18:0, 2-18:1) [Golgi membrane] + mannosylinositol phosphorylceramide D (C26) [Golgi] -> diglyceride (1-18:0, 2-18:1) [Golgi membrane] + inositol phosphomannosylinositol phosphoceramide D (C26) [Golgi] | several | - | IPT1 | -
IPC synthase (PI (1-18:0, 2-18:1) ceramide-1 (C24)) | 1-phosphatidyl-1D-myo-inositol (1-18:0, 2-18:1) [Golgi membrane] + ceramide-1 (C24) [Golgi] -> inositol-P-ceramide A (C24) [Golgi] + diglyceride (1-18:0, 2-18:1) [Golgi membrane] | several | - | KEI1 and AUR1 | -
inositolphosphotransferase (PI (1-18:0, 2-18:1) MIPC-A (C24)) | 1-phosphatidyl-1D-myo-inositol (1-18:0, 2-18:1) [Golgi membrane] + mannosylinositol phosphorylceramide A (C24) [Golgi] -> inositol phosphomannosylinositol phosphoceramide A (C24) [Golgi] + diglyceride (1-18:0, 2-18:1) [Golgi membrane] | several | - | IPT1 | -
inositolphosphotransferase (PI (1-18:0, 2-18:1) MIPC-B' (C24)) | mannosylinositol phosphorylceramide B' (C24) [Golgi] + 1-phosphatidyl-1D-myo-inositol (1-18:0, 2-18:1) [Golgi membrane] -> diglyceride (1-18:0, 2-18:1) [Golgi membrane] + inositol phosphomannosylinositol phosphoceramide B' (C24) [Golgi] | several | - | IPT1 | -
inositolphosphotransferase (PI (1-18:0, 2-18:1) MIPC-B' (C26)) | 1-phosphatidyl-1D-myo-inositol (1-18:0, 2-18:1) [Golgi membrane] + mannosylinositol phosphorylceramide B' (C26) [Golgi] -> diglyceride (1-18:0, 2-18:1) [Golgi membrane] + inositol phosphomannosylinositol phosphoceramide B' (C26) [Golgi] | several | - | IPT1 | -
inositolphosphotransferase (PI (1-18:0, 2-18:1) MIPC-A (C26)) | mannosylinositol phosphorylceramide A (C26) [Golgi] + 1-phosphatidyl-1D-myo-inositol (1-18:0, 2-18:1) [Golgi membrane] -> diglyceride (1-18:0, 2-18:1) [Golgi membrane] + inositol phosphomannosylinositol phosphoceramide A (C26) [Golgi] | several | - | IPT1 | -
inositolphosphotransferase (PI (1-18:0, 2-18:1) MIPC-B (C26)) | 1-phosphatidyl-1D-myo-inositol (1-18:0, 2-18:1) [Golgi membrane] + mannosylinositol phosphorylceramide B (C26) [Golgi] -> inositol phosphomannosylinositol phosphoceramide B (C26) [Golgi] + diglyceride (1-18:0, 2-18:1) [Golgi membrane] | several | - | IPT1 | -
IPC synthase (PI (1-18:0, 2-18:1) ceramide-4 (C24)) | 1-phosphatidyl-1D-myo-inositol (1-18:0, 2-18:1) [Golgi membrane] + ceramide-4 (C24) [Golgi] -> diglyceride (1-18:0, 2-18:1) [Golgi membrane] + inositol-P-ceramide D (C24) [Golgi] | several | - | KEI1 and AUR1 | -
inositolphosphotransferase (PI (1-18:0, 2-18:1) MIPC-B (C24)) | 1-phosphatidyl-1D-myo-inositol (1-18:0, 2-18:1) [Golgi membrane] + mannosylinositol phosphorylceramide B (C24) [Golgi] -> inositol phosphomannosylinositol phosphoceramide B (C24) [Golgi] + diglyceride (1-18:0, 2-18:1) [Golgi membrane] | several | - | IPT1 | -
IPC synthase (PI (1-18:0, 2-18:1) ceramide-1 (C26)) | 1-phosphatidyl-1D-myo-inositol (1-18:0, 2-18:1) [Golgi membrane] + ceramide-1 (C26) [Golgi] -> diglyceride (1-18:0, 2-18:1) [Golgi membrane] + inositol-P-ceramide A (C26) [Golgi] | several | - | KEI1 and AUR1 | -
1-phosphatidyl-1D-myo-inositol (1-18:0, 2-18:1) transport, ER membrane-vacuolar membrane | 1-phosphatidyl-1D-myo-inositol (1-18:0, 2-18:1) [endoplasmic reticulum membrane] <-> 1-phosphatidyl-1D-myo-inositol (1-18:0, 2-18:1) [vacuolar membrane] | several | - | - | -
phosphate transport, mitochondrion-mitochondrial membrane | phosphate [mitochondrion] <-> phosphate [mitochondrial membrane] | several | - | - | -
diphosphate transport, mitochondrion-mitochondrial membrane | diphosphate [mitochondrion] <-> diphosphate [mitochondrial membrane] | several | - | - | -
phosphatidyl-L-serine (1-18:0, 2-16:1) transport, ER membrane-Golgi membrane | phosphatidyl-L-serine (1-18:0, 2-16:1) [endoplasmic reticulum membrane] <-> phosphatidyl-L-serine (1-18:0, 2-16:1) [Golgi membrane] | several | - | - | -
phosphatidyl-L-serine (1-16:1, 2-16:1) transport, ER membrane-Golgi membrane | phosphatidyl-L-serine (1-16:1, 2-16:1) [endoplasmic reticulum membrane] <-> phosphatidyl-L-serine (1-16:1, 2-16:1) [Golgi membrane] | several | - | - | -
phosphatidyl-L-serine (1-16:0, 2-18:1) transport, ER membrane-Golgi membrane | phosphatidyl-L-serine (1-16:0, 2-18:1) [endoplasmic reticulum membrane] <-> phosphatidyl-L-serine (1-16:0, 2-18:1) [Golgi membrane] | several | - | - | -
phosphatidyl-L-serine (1-18:1, 2-16:1) transport, ER membrane-Golgi membrane | phosphatidyl-L-serine (1-18:1, 2-16:1) [endoplasmic reticulum membrane] <-> phosphatidyl-L-serine (1-18:1, 2-16:1) [Golgi membrane] | several | - | - | -
phosphatidyl-L-serine (1-16:0, 2-16:1) transport, ER membrane-Golgi membrane | phosphatidyl-L-serine (1-16:0, 2-16:1) [endoplasmic reticulum membrane] <-> phosphatidyl-L-serine (1-16:0, 2-16:1) [Golgi membrane] | several | - | - | -
phosphatidyl-L-serine (1-18:0, 2-18:1) transport, ER membrane-Golgi membrane | phosphatidyl-L-serine (1-18:0, 2-18:1) [endoplasmic reticulum membrane] <-> phosphatidyl-L-serine (1-18:0, 2-18:1) [Golgi membrane] | several | - | - | -
phosphatidyl-L-serine (1-16:1, 2-18:1) transport, ER membrane-Golgi membrane | phosphatidyl-L-serine (1-16:1, 2-18:1) [endoplasmic reticulum membrane] <-> phosphatidyl-L-serine (1-16:1, 2-18:1) [Golgi membrane] | several | - | - | -
xylitol transport | xylitol [extracellular] <-> xylitol [cytoplasm] | several | - | - | -
xanthine transport | 9H-xanthine [extracellular] <-> 9H-xanthine [cytoplasm] | several | - | - | -
V-ATPase, Golgi | H2O [cytoplasm] + H+ [cytoplasm] + ATP [cytoplasm] -> ADP [cytoplasm] + phosphate [cytoplasm] + 2 H+ [Golgi] | several | - | - | -
V-ATPase, vacuole | H2O [cytoplasm] + H+ [cytoplasm] + ATP [cytoplasm] -> ADP [cytoplasm] + phosphate [cytoplasm] + 2 H+ [vacuole] | several | - | - | -
deoxyuridine transport | 2'-deoxyuridine [extracellular] -> 2'-deoxyuridine [cytoplasm] | several | - | - | -
deoxyguanosine transport | 2'-deoxyguanosine [extracellular] -> 2'-deoxyguanosine [cytoplasm] | several | - | - | -
deoxycytidine transport | deoxycytidine [extracellular] -> deoxycytidine [cytoplasm] | several | - | - | -
hexanoate (n-C6:0) transport | hexanoate [extracellular] <-> hexanoate [cytoplasm] | several | - | - | -
hexanoate (n-C6:0) transport, cytoplasm-peroxisome | hexanoate [cytoplasm] <-> hexanoate [peroxisome] | several | - | - | -
butyrate (n-C4:0) transport | butyrate [extracellular] <-> butyrate [cytoplasm] | several | - | - | -
butyrate (n-C4:0) transport, cytoplasm-peroxisome | butyrate [cytoplasm] <-> butyrate [peroxisome] | several | - | - | -
L-carnitine transport | (R)-carnitine [mitochondrion] -> (R)-carnitine [cytoplasm] | several | - | - | -
L-erythro-4-hydroxyglutamate transport | erythro-4-hydroxy-L-glutamic acid [cytoplasm] <-> erythro-4-hydroxy-L-glutamic acid [mitochondrion] | several | - | - | -
L-erythro-4-hydroxyglutamate transport | erythro-4-hydroxy-L-glutamic acid [cytoplasm] <-> erythro-4-hydroxy-L-glutamic acid [peroxisome] | several | - | - | -
L-glutamine transport | H+ [extracellular] + L-glutamine [extracellular] <-> L-glutamine [cytoplasm] + H+ [cytoplasm] | several | - | GAP1 or GNP1 or DIP5 or AGP1 | -
L-glutamine transport | L-glutamine [cytoplasm] <-> L-glutamine [nucleus] | several | - | - | -
L-glutamine transport | H+ [vacuole] + L-glutamine [cytoplasm] -> H+ [cytoplasm] + L-glutamine [vacuole] | several | - | AVT1 | -
L-glutamine transport | H+ [vacuole] + L-glutamine [vacuole] -> L-glutamine [cytoplasm] + H+ [cytoplasm] | several | - | AVT3 or AVT4 | -
phosphatidyl-L-serine (1-16:1, 2-18:1) transport, ER membrane-mitochondrial membrane | phosphatidyl-L-serine (1-16:1, 2-18:1) [endoplasmic reticulum membrane] <-> phosphatidyl-L-serine (1-16:1, 2-18:1) [mitochondrial membrane] | several | - | - | -
phosphatidyl-L-serine (1-18:1, 2-18:1) transport, ER membrane-mitochondrial membrane | phosphatidyl-L-serine (1-18:1, 2-18:1) [endoplasmic reticulum membrane] <-> phosphatidyl-L-serine (1-18:1, 2-18:1) [mitochondrial membrane] | several | - | - | -
inositol hexakisphosphate transport | myo-inositol hexakisphosphate [cytoplasm] <-> myo-inositol hexakisphosphate [nucleus] | several | - | - | -
1-phosphatidyl-1D-myo-inositol 3,5-bisphosphate (1-16:1, 2-18:1) transport, vacuolar membrane-cell envelope | 1-phosphatidyl-1D-myo-inositol 3,5-bisphosphate (1-16:1, 2-18:1) [vacuolar membrane] <-> 1-phosphatidyl-1D-myo-inositol 3,5-bisphosphate (1-16:1, 2-18:1) [cell envelope] | several | - | - | -
1-phosphatidyl-1D-myo-inositol 3,5-bisphosphate (1-18:1, 2-18:1) transport, vacuolar membrane-cell envelope | 1-phosphatidyl-1D-myo-inositol 3,5-bisphosphate (1-18:1, 2-18:1) [vacuolar membrane] <-> 1-phosphatidyl-1D-myo-inositol 3,5-bisphosphate (1-18:1, 2-18:1) [cell envelope] | several | - | - | -
folic acid transport | folic acid [extracellular] <-> folic acid [cytoplasm] | several | - | - | -
1-phosphatidyl-1D-myo-inositol 3,5-bisphosphate (1-16:1, 2-16:1) transport, vacuolar membrane-cell envelope | 1-phosphatidyl-1D-myo-inositol 3,5-bisphosphate (1-16:1, 2-16:1) [vacuolar membrane] <-> 1-phosphatidyl-1D-myo-inositol 3,5-bisphosphate (1-16:1, 2-16:1) [cell envelope] | several | - | - | -
1-phosphatidyl-1D-myo-inositol 3,5-bisphosphate (1-18:0, 2-16:1) transport, vacuolar membrane-cell envelope | 1-phosphatidyl-1D-myo-inositol 3,5-bisphosphate (1-18:0, 2-16:1) [vacuolar membrane] <-> 1-phosphatidyl-1D-myo-inositol 3,5-bisphosphate (1-18:0, 2-16:1) [cell envelope] | several | - | - | -
1-phosphatidyl-1D-myo-inositol 3,5-bisphosphate (1-18:1, 2-16:1) transport, vacuolar membrane-cell envelope | 1-phosphatidyl-1D-myo-inositol 3,5-bisphosphate (1-18:1, 2-16:1) [vacuolar membrane] <-> 1-phosphatidyl-1D-myo-inositol 3,5-bisphosphate (1-18:1, 2-16:1) [cell envelope] | several | - | - | -
phosphatidyl-L-serine (1-18:0, 2-18:1) transport, ER membrane-mitochondrial membrane | phosphatidyl-L-serine (1-18:0, 2-18:1) [endoplasmic reticulum membrane] <-> phosphatidyl-L-serine (1-18:0, 2-18:1) [mitochondrial membrane] | several | - | - | -
phosphatidyl-L-serine (1-18:1, 2-18:1) transport, ER membrane-Golgi membrane | phosphatidyl-L-serine (1-18:1, 2-18:1) [endoplasmic reticulum membrane] <-> phosphatidyl-L-serine (1-18:1, 2-18:1) [Golgi membrane] | several | - | - | -
1-phosphatidyl-1D-myo-inositol 4,5-bisphosphate (1-16:1, 2-16:1) transport, cell envelope-ER membrane | 1-phosphatidyl-1D-myo-inositol 4,5-bisphosphate (1-16:1, 2-16:1) [cell envelope] <-> 1-phosphatidyl-1D-myo-inositol 4,5-bisphosphate (1-16:1, 2-16:1) [endoplasmic reticulum membrane] | several | - | - | -
2-methyl-1-butanol transport | 2-methylbutanol [cytoplasm] <-> 2-methylbutanol [mitochondrion] | several | - | - | -
MIPC transport | mannosylinositol phosphorylceramide D (C24) [Golgi] <-> mannosylinositol phosphorylceramide D (C24) [endoplasmic reticulum] | several | - | - | -
deoxyadenosine transport | 2'-deoxyadenosine [extracellular] -> 2'-deoxyadenosine [cytoplasm] | several | - | - | -
2-methylbutyl transport | 2-methylbutyl acetate [cytoplasm] -> 2-methylbutyl acetate [extracellular] | several | - | - | -
(R,R)-butanediol transport | (R,R)-2,3-butanediol [cytoplasm] <-> (R,R)-2,3-butanediol [extracellular] | several | - | - | -
(R)-mevalonate transport | (R)-mevalonate [extracellular] <-> (R)-mevalonate [cytoplasm] | several | - | - | -
dADP transport | dADP [cytoplasm] <-> dADP [nucleus] | several | - | - | -
MIPC transport | mannosylinositol phosphorylceramide C (C26) [Golgi] <-> mannosylinositol phosphorylceramide C (C26) [endoplasmic reticulum] | several | - | - | -
MIPC transport | mannosylinositol phosphorylceramide B' (C26) [Golgi] <-> mannosylinositol phosphorylceramide B' (C26) [endoplasmic reticulum] | several | - | - | -
MIPC transport | mannosylinositol phosphorylceramide D (C26) [Golgi] <-> mannosylinositol phosphorylceramide D (C26) [endoplasmic reticulum] | several | - | - | -
MIPC transport | mannosylinositol phosphorylceramide C (C24) [Golgi] <-> mannosylinositol phosphorylceramide C (C24) [endoplasmic reticulum] | several | - | - | -
MIPC transport | mannosylinositol phosphorylceramide B (C26) [Golgi] <-> mannosylinositol phosphorylceramide B (C26) [endoplasmic reticulum] | several | - | - | -
MIPC transport | mannosylinositol phosphorylceramide A (C26) [Golgi] <-> mannosylinositol phosphorylceramide A (C26) [endoplasmic reticulum] | several | - | - | -
phosphatidyl-L-serine (1-18:0, 2-16:1) transport, ER membrane-mitochondrial membrane | phosphatidyl-L-serine (1-18:0, 2-16:1) [endoplasmic reticulum membrane] <-> phosphatidyl-L-serine (1-18:0, 2-16:1) [mitochondrial membrane] | several | - | - | -
phosphatidyl-L-serine (1-16:1, 2-16:1) transport, ER membrane-mitochondrial membrane | phosphatidyl-L-serine (1-16:1, 2-16:1) [endoplasmic reticulum membrane] <-> phosphatidyl-L-serine (1-16:1, 2-16:1) [mitochondrial membrane] | several | - | - | -
phosphatidyl-L-serine (1-16:0, 2-16:1) transport, ER membrane-mitochondrial membrane | phosphatidyl-L-serine (1-16:0, 2-16:1) [endoplasmic reticulum membrane] <-> phosphatidyl-L-serine (1-16:0, 2-16:1) [mitochondrial membrane] | several | - | - | -
phosphatidyl-L-serine (1-16:0, 2-18:1) transport, ER membrane-mitochondrial membrane | phosphatidyl-L-serine (1-16:0, 2-18:1) [endoplasmic reticulum membrane] <-> phosphatidyl-L-serine (1-16:0, 2-18:1) [mitochondrial membrane] | several | - | - | -
phosphatidyl-L-serine (1-18:1, 2-16:1) transport, ER membrane-mitochondrial membrane | phosphatidyl-L-serine (1-18:1, 2-16:1) [endoplasmic reticulum membrane] <-> phosphatidyl-L-serine (1-18:1, 2-16:1) [mitochondrial membrane] | several | - | - | -
L-homoserine transport | L-homoserine [extracellular] <-> L-homoserine [cytoplasm] | several | - | - | -
S-adenosyl-L-homocysteine transport, cytoplasm-ER membrane | S-adenosyl-L-homocysteine [cytoplasm] <-> S-adenosyl-L-homocysteine [endoplasmic reticulum membrane] | several | - | - | -
AMP transport, cytoplasm-ER membrane | AMP [cytoplasm] <-> AMP [endoplasmic reticulum membrane] | several | - | - | -
CDP-choline transport, cytoplasm-ER membrane | CDP-choline [cytoplasm] <-> CDP-choline [endoplasmic reticulum membrane] | several | - | - | -
CDP-ethanolamine transport, cytoplasm-ER membrane | CDP-ethanolamine [cytoplasm] <-> CDP-ethanolamine [endoplasmic reticulum membrane] | several | - | - | -
CMP transport, cytoplasm-ER membrane | CMP [cytoplasm] <-> CMP [endoplasmic reticulum membrane] | several | - | - | -
1-phosphatidyl-1D-myo-inositol 3-phosphate (1-18:0, 2-16:1) transport, vacuolar membrane-Golgi membrane | 1-phosphatidyl-1D-myo-inositol 3-phosphate (1-18:0, 2-16:1) [vacuolar membrane] <-> 1-phosphatidyl-1D-myo-inositol 3-phosphate (1-18:0, 2-16:1) [Golgi membrane] | several | - | - | -
1-phosphatidyl-1D-myo-inositol 3-phosphate (1-16:1, 2-16:1) transport, vacuolar membrane-Golgi membrane | 1-phosphatidyl-1D-myo-inositol 3-phosphate (1-16:1, 2-16:1) [vacuolar membrane] <-> 1-phosphatidyl-1D-myo-inositol 3-phosphate (1-16:1, 2-16:1) [Golgi membrane] | several | - | - | -
1-phosphatidyl-1D-myo-inositol 3-phosphate (1-16:0, 2-16:1) transport, vacuolar membrane-Golgi membrane | 1-phosphatidyl-1D-myo-inositol 3-phosphate (1-16:0, 2-16:1) [vacuolar membrane] <-> 1-phosphatidyl-1D-myo-inositol 3-phosphate (1-16:0, 2-16:1) [Golgi membrane] | several | - | - | -
phosphate transport, ER-ER membrane | phosphate [endoplasmic reticulum] -> phosphate [endoplasmic reticulum membrane] | several | - | - | -
1-phosphatidyl-1D-myo-inositol 3-phosphate (1-18:0, 2-18:1) transport, vacuolar membrane-Golgi membrane | 1-phosphatidyl-1D-myo-inositol 3-phosphate (1-18:0, 2-18:1) [vacuolar membrane] <-> 1-phosphatidyl-1D-myo-inositol 3-phosphate (1-18:0, 2-18:1) [Golgi membrane] | several | - | - | -
1-phosphatidyl-1D-myo-inositol 3-phosphate (1-16:1, 2-18:1) transport, vacuolar membrane-Golgi membrane | 1-phosphatidyl-1D-myo-inositol 3-phosphate (1-16:1, 2-18:1) [vacuolar membrane] <-> 1-phosphatidyl-1D-myo-inositol 3-phosphate (1-16:1, 2-18:1) [Golgi membrane] | several | - | - | -
1-phosphatidyl-1D-myo-inositol 3-phosphate (1-16:0, 2-18:1) transport, vacuolar membrane-Golgi membrane | 1-phosphatidyl-1D-myo-inositol 3-phosphate (1-16:0, 2-18:1) [vacuolar membrane] <-> 1-phosphatidyl-1D-myo-inositol 3-phosphate (1-16:0, 2-18:1) [Golgi membrane] | several | - | - | -
1-phosphatidyl-1D-myo-inositol 3-phosphate (1-18:1, 2-16:1) transport, vacuolar membrane-Golgi membrane | 1-phosphatidyl-1D-myo-inositol 3-phosphate (1-18:1, 2-16:1) [vacuolar membrane] <-> 1-phosphatidyl-1D-myo-inositol 3-phosphate (1-18:1, 2-16:1) [Golgi membrane] | several | - | - | -
1-phosphatidyl-1D-myo-inositol 3-phosphate (1-18:1, 2-18:1) transport, vacuolar membrane-Golgi membrane | 1-phosphatidyl-1D-myo-inositol 3-phosphate (1-18:1, 2-18:1) [vacuolar membrane] <-> 1-phosphatidyl-1D-myo-inositol 3-phosphate (1-18:1, 2-18:1) [Golgi membrane] | several | - | - | -
trehalose transporter | trehalose [cytoplasm] + H+ [cytoplasm] <-> trehalose [extracellular] + H+ [extracellular] | several | - | MAL11 | -
riboflavin transport | riboflavin [extracellular] -> riboflavin [cytoplasm] | several | - | - | -
riboflavin transport | riboflavin [cytoplasm] -> riboflavin [mitochondrion] | several | - | - | -
S-adenosyl-L-homocysteine transport | S-adenosyl-L-homocysteine [cytoplasm] <-> S-adenosyl-L-homocysteine [mitochondrion] | several | - | - | -
indole-3-acetate transport | indole-3-acetate [cytoplasm] <-> indole-3-acetate [mitochondrion] | several | - | - | -
D-xylose transport | D-xylose [extracellular] <-> D-xylose [cytoplasm] | several | - | - | -
D-glucosamine 6-phosphate uniport | alpha-D-glucosamine 6-phosphate [extracellular] <-> alpha-D-glucosamine 6-phosphate [cytoplasm] | several | - | - | -
D-sorbitol transport | D-glucitol [extracellular] <-> D-glucitol [cytoplasm] | several | - | - | -
L-valine transport | L-valine [extracellular] + H+ [extracellular] <-> L-valine [cytoplasm] + H+ [cytoplasm] | several | - | BAP3 or GAP1 or BAP2 or AGP1 or TAT1 | -
valine transport | L-valine [cytoplasm] <-> L-valine [mitochondrion] | several | - | - | -
lanosterol transport | lanosterol [extracellular] <-> lanosterol [cytoplasm] | several | - | AUS1 or PDR11 | -
lanosterol transport, cytoplasm-ER membrane | lanosterol [cytoplasm] <-> lanosterol [endoplasmic reticulum membrane] | several | - | - | -
lanosterol transport, ER membrane-lipid particle | lanosterol [endoplasmic reticulum membrane] <-> lanosterol [lipid particle] | several | - | - | -
oxidized thioredoxin transport | TRX1 disulphide [cytoplasm] <-> TRX1 disulphide [peroxisome] | several | - | - | -
fadH2 transport | FADH2 [mitochondrion] -> FADH2 [cytoplasm] | several | - | FLX1 | -
N,N'-diformyldityrosine transport | N,N'-diformyldityrosine [cytoplasm] -> N,N'-diformyldityrosine [extracellular] | several | - | DTR1 | -
NAD transport | NAD [cytoplasm] -> NAD [mitochondrion] | several | - | YEA6 or YIA6 | -
H+ transport, mitochondrion-mitochondrial membrane | H+ [mitochondrion] <-> H+ [mitochondrial membrane] | several | - | - | -
phosphatidyl-L-serine (1-16:1, 2-18:1) transport, ER membrane-cell envelope | phosphatidyl-L-serine (1-16:1, 2-18:1) [endoplasmic reticulum membrane] <-> phosphatidyl-L-serine (1-16:1, 2-18:1) [cell envelope] | several | - | - | -
1-phosphatidyl-1D-myo-inositol 3,5-bisphosphate (1-16:0, 2-18:1) transport, vacuolar membrane-cell envelope | 1-phosphatidyl-1D-myo-inositol 3,5-bisphosphate (1-16:0, 2-18:1) [vacuolar membrane] <-> 1-phosphatidyl-1D-myo-inositol 3,5-bisphosphate (1-16:0, 2-18:1) [cell envelope] | several | - | - | -
TAG (1-18:0, 2-16:1, 3-18:0) transport, ER membrane-lipid particle | triglyceride (1-18:0, 2-16:1, 3-18:0) [endoplasmic reticulum membrane] <-> triglyceride (1-18:0, 2-16:1, 3-18:0) [lipid particle] | several | - | - | -
NMN transport | NMN [extracellular] -> NMN [cytoplasm] | several | - | - | -
NMN transport | NMN [cytoplasm] <-> NMN [nucleus] | several | - | - | -
NMN transport | NMN [cytoplasm] <-> NMN [peroxisome] | several | - | - | -
O2 transport | oxygen [cytoplasm] <-> oxygen [endoplasmic reticulum] | several | - | - | -
O2 transport | oxygen [cytoplasm] <-> oxygen [mitochondrion] | several | - | - | -
O2 transport | oxygen [extracellular] <-> oxygen [cytoplasm] | several | - | - | -
TAG (1-18:0, 2-18:1, 3-18:1) transport, ER membrane-lipid particle | triglyceride (1-18:0, 2-18:1, 3-18:1) [endoplasmic reticulum membrane] <-> triglyceride (1-18:0, 2-18:1, 3-18:1) [lipid particle] | several | - | - | -
TAG (1-18:1, 2-18:1, 3-16:0) transport, ER membrane-lipid particle | triglyceride (1-18:1, 2-18:1, 3-16:0) [endoplasmic reticulum membrane] <-> triglyceride (1-18:1, 2-18:1, 3-16:0) [lipid particle] | several | - | - | -
TAG (1-18:0, 2-18:1, 3-16:1) transport, ER membrane-lipid particle | triglyceride (1-18:0, 2-18:1, 3-16:1) [endoplasmic reticulum membrane] <-> triglyceride (1-18:0, 2-18:1, 3-16:1) [lipid particle] | several | - | - | -
phosphatidyl-L-serine (1-18:1, 2-16:1) transport, ER membrane-cell envelope | phosphatidyl-L-serine (1-18:1, 2-16:1) [endoplasmic reticulum membrane] <-> phosphatidyl-L-serine (1-18:1, 2-16:1) [cell envelope] | several | - | - | -
TAG (1-18:1, 2-18:1, 3-18:1) transport, ER membrane-lipid particle | triglyceride (1-18:1, 2-18:1, 3-18:1) [endoplasmic reticulum membrane] <-> triglyceride (1-18:1, 2-18:1, 3-18:1) [lipid particle] | several | - | - | -
TAG (1-18:1, 2-18:1, 3-16:1) transport, ER membrane-lipid particle | triglyceride (1-18:1, 2-18:1, 3-16:1) [endoplasmic reticulum membrane] <-> triglyceride (1-18:1, 2-18:1, 3-16:1) [lipid particle] | several | - | - | -
TAG (1-18:1, 2-18:1, 3-18:0) transport, ER membrane-lipid particle | triglyceride (1-18:1, 2-18:1, 3-18:0) [endoplasmic reticulum membrane] <-> triglyceride (1-18:1, 2-18:1, 3-18:0) [lipid particle] | several | - | - | -
CMP transport, mitochondrion-mitochondrial membrane | CMP [mitochondrion] <-> CMP [mitochondrial membrane] | several | - | - | -
2-isopropylmalate transport | 2-isopropylmalate [cytoplasm] <-> 2-isopropylmalate [mitochondrion] | several | - | - | -
2-methyl-1-butanol transport | 2-methylbutanol [cytoplasm] <-> 2-methylbutanol [extracellular] | several | - | - | -
2-isopropylmalate transport | 2-isopropylmalate [cytoplasm] <-> 2-isopropylmalate [extracellular] | several | - | - | -
CTP transport, cytoplasm-ER membrane | CTP [cytoplasm] <-> CTP [endoplasmic reticulum membrane] | several | - | - | -
CDP transport, cytoplasm-ER membrane | CDP [cytoplasm] <-> CDP [endoplasmic reticulum membrane] | several | - | - | -
phenylacetaldehyde transport | phenylacetaldehyde [cytoplasm] <-> phenylacetaldehyde [mitochondrion] | several | - | - | -
phenylacetaldehyde transport | phenylacetaldehyde [cytoplasm] <-> phenylacetaldehyde [extracellular] | several | - | - | -
NADH transport, cytoplasm-ER membrane | NADH [cytoplasm] <-> NADH [endoplasmic reticulum membrane] | several | - | - | -
NAD transport, cytoplasm-ER membrane | NAD [cytoplasm] <-> NAD [endoplasmic reticulum membrane] | several | - | - | -
phosphate transport | phosphate [cytoplasm] <-> phosphate [vacuole] | several | - | - | -
1-phosphatidyl-1D-myo-inositol 4-phosphate (1-16:0, 2-18:1) transport, cell envelope-cytoplasm | 1-phosphatidyl-1D-myo-inositol 4-phosphate (1-16:0, 2-18:1) [cell envelope] <-> 1-phosphatidyl-1D-myo-inositol 4-phosphate (1-16:0, 2-18:1) [cytoplasm] | several | - | - | -
1-phosphatidyl-1D-myo-inositol 4-phosphate (1-16:1, 2-18:1) transport, cell envelope-cytoplasm | 1-phosphatidyl-1D-myo-inositol 4-phosphate (1-16:1, 2-18:1) [cell envelope] <-> 1-phosphatidyl-1D-myo-inositol 4-phosphate (1-16:1, 2-18:1) [cytoplasm] | several | - | - | -
chitin deacetylase | H2O [cytoplasm] + chitin [cytoplasm] -> H+ [cytoplasm] + chitosan [cell envelope] + acetate [cytoplasm] | several | - | CDA1 or CDA2 | -
acetate transport | acetate [cytoplasm] <-> acetate [extracellular] | several | - | ADY2 | -
acetate transport | acetate [cytoplasm] <-> acetate [nucleus] | several | - | - | -
phosphatidyl-L-serine (1-18:1, 2-16:1) transport, ER membrane-vacuolar membrane | phosphatidyl-L-serine (1-18:1, 2-16:1) [endoplasmic reticulum membrane] <-> phosphatidyl-L-serine (1-18:1, 2-16:1) [vacuolar membrane] | several | - | - | -
phosphatidyl-L-serine (1-16:0, 2-18:1) transport, ER membrane-vacuolar membrane | phosphatidyl-L-serine (1-16:0, 2-18:1) [endoplasmic reticulum membrane] <-> phosphatidyl-L-serine (1-16:0, 2-18:1) [vacuolar membrane] | several | - | - | -
phosphatidyl-L-serine (1-16:1, 2-16:1) transport, ER membrane-vacuolar membrane | phosphatidyl-L-serine (1-16:1, 2-16:1) [endoplasmic reticulum membrane] <-> phosphatidyl-L-serine (1-16:1, 2-16:1) [vacuolar membrane] | several | - | - | -
phosphatidyl-L-serine (1-18:0, 2-16:1) transport, ER membrane-vacuolar membrane | phosphatidyl-L-serine (1-18:0, 2-16:1) [endoplasmic reticulum membrane] <-> phosphatidyl-L-serine (1-18:0, 2-16:1) [vacuolar membrane] | several | - | - | -
phosphatidyl-L-serine (1-16:0, 2-16:1) transport, ER membrane-vacuolar membrane | phosphatidyl-L-serine (1-16:0, 2-16:1) [endoplasmic reticulum membrane] <-> phosphatidyl-L-serine (1-16:0, 2-16:1) [vacuolar membrane] | several | - | - | -
1-acylglycerophosphoethanolamine (18:1) transport, ER membrane-lipid particle | 1-acylglycerophosphoethanolamine (18:1) [endoplasmic reticulum membrane] <-> 1-acylglycerophosphoethanolamine (18:1) [lipid particle] | several | - | - | -
3-methylbutanal transport | 3-methylbutanal [cytoplasm] <-> 3-methylbutanal [extracellular] | several | - | - | -
lauroyl-CoA transport, cytoplasm-lipid particle | lauroyl-CoA [cytoplasm] <-> lauroyl-CoA [lipid particle] | several | - | - | -
stearoyl-CoA transport, cytoplasm-lipid particle | stearoyl-CoA [cytoplasm] <-> stearoyl-CoA [lipid particle] | several | - | - | -
ethanolamine transport | ethanolamine [extracellular] <-> ethanolamine [cytoplasm] | several | - | - | -
episterol transport | episterol [extracellular] <-> episterol [cytoplasm] | several | - | AUS1 or PDR11 | -
episterol transport, cytoplasm-ER membrane | episterol [cytoplasm] <-> episterol [endoplasmic reticulum membrane] | several | - | - | -
episterol transport, ER membrane-lipid particle | episterol [endoplasmic reticulum membrane] <-> episterol [lipid particle] | several | - | - | -
spermidine transport | H+ [vacuole] + spermidine [cytoplasm] <-> H+ [cytoplasm] + spermidine [vacuole] | several | - | TPO4 or TPO1 | -
spermidine excretion | spermidine [cytoplasm] -> spermidine [extracellular] | several | - | TPO5 | -
spermidine transport | H+ [cytoplasm] + spermidine [extracellular] <-> spermidine [cytoplasm] + H+ [extracellular] | several | - | TPO4 or AGP2 or GAP1 or DUR3 or SAM3 or TPO1 | -
deoxyhypusine synthase, cytosolic/mitochondrial | spermidine [cytoplasm] + ubiquinone-6 [mitochondrion] + H2O [cytoplasm] -> trimethylenediamine [cytoplasm] + ubiquinol-6 [mitochondrion] + 4-aminobutanal [cytoplasm] | several | - | DYS1 | -
4-aminobutanal transport | 4-aminobutanal [cytoplasm] <-> 4-aminobutanal [mitochondrion] | several | - | - | -
putrescine transport | putrescine [extracellular] + H+ [cytoplasm] <-> putrescine [cytoplasm] + H+ [extracellular] | several | - | TPO4 or TPO1 | -
putrescine excretion | putrescine [cytoplasm] -> putrescine [extracellular] | several | - | TPO5 | -
putrescine transport | H+ [vacuole] + putrescine [cytoplasm] <-> putrescine [vacuole] + H+ [cytoplasm] | several | - | TPO4 or TPO1 | -